A KEGG organism pathway
Organism: Micromonospora sp. B006 (Prokaryotes > Bacteria > Actinomycetota > Micromonospora)
Derived from the reference map by orthology, which does not show that the pathway is active here.

## Reactions
  3-Chloro-2-methyldienelactone => 3-Chloro-2-methylmaleylacetate. 3-Chloro-2-methyldienelactone + H2O <=> 3-Chloro-2-methylmaleylacetate (R09220, EC 3.1.1.45). Catalysed by carboxymethylenebutenolidase: MicB006_0938, MicB006_2372.
  2-Chloro-5-methyl-cis-dienelactone => 2-Chloro-5-methylmaleylacetate. 2-Chloro-5-methyl-cis-dienelactone + H2O <=> 2-Chloro-5-methylmaleylacetate (R09222, EC 3.1.1.45). Catalysed by carboxymethylenebutenolidase: MicB006_0938, MicB006_2372.

Name of this pathway: Toluene degradation - Micromonospora sp. B006
KEGG pathway micb00623
Class: Metabolism > Xenobiotics biodegradation and metabolism
